Terpenoid backbone biosynthesis in Staphylococcus aureus ST228 10497
Subsystem of AGORA2 Staphylococcus aureus ST228 10497, a genome-scale metabolic model of Staphylococcus aureus ST228 10497, version 2.01. It holds 7 reactions and 5 genes.

reaction | equation | compartment | EC | gene rule | PMID
GGTT: geranylgeranyltranstransferase | 2-trans,6-trans,10-trans-geranylgeranyl diphosphate(3-) + Isopentenyl diphosphate → all-trans-Pentaprenyl diphosphate + Diphosphate | cytosol | 2.5.1.81 | Staphylococcus_aureus_ST228_10497__.RAST.CDS.1339 or Staphylococcus_aureus_ST228_10497__.RAST.CDS.1341 | -
PPTT: trans-pentaprenyltranstransferase | Isopentenyl diphosphate + all-trans-Pentaprenyl diphosphate → all-trans-Hexaprenyl diphosphate + Diphosphate | cytosol | 2.5.1.90 | Staphylococcus_aureus_ST228_10497__.RAST.CDS.1339 or Staphylococcus_aureus_ST228_10497__.RAST.CDS.1341 | -
HEXTT: trans-hexaprenyltranstransferase | all-trans-Hexaprenyl diphosphate + Isopentenyl diphosphate → all-trans-Heptaprenyl diphosphate + Diphosphate | cytosol | 2.5.1.30 | Staphylococcus_aureus_ST228_10497__.RAST.CDS.1341 and Staphylococcus_aureus_ST228_10497__.RAST.CDS.1339 | -
HETT: all-trans-Heptaprenyltransferase | all-trans-Heptaprenyl diphosphate + Isopentenyl diphosphate → all-trans-Octaprenyl diphosphate + Diphosphate | cytosol | 2.5.1.90 | - | -
MEPCT: 2-C-methyl-D-erythritol 4-phosphate cytidylyltransferase | 2-C-methyl-D-erythritol 4-phosphate + CTP + H+ → 4-(cytidine 5-diphospho)-2-C-methyl-D-erythritol + Diphosphate | cytosol | 2.7.7.60 | Staphylococcus_aureus_ST228_10497__.RAST.CDS.228 or Staphylococcus_aureus_ST228_10497__.RAST.CDS.224 | -
CDPMEK: 4-(cytidine 5-diphospho)-2-C-methyl-D-erythritol kinase | 4-(cytidine 5-diphospho)-2-C-methyl-D-erythritol + ATP → 2-phospho-4-(cytidine 5-diphospho)-2-C-methyl-D-erythritol + ADP + H+ | cytosol | 2.7.1.148 | Staphylococcus_aureus_ST228_10497__.RAST.CDS.445 | -
PREN: prenyl transferase | Farnesyl diphosphate + 4 Isopentenyl diphosphate → all-trans-Heptaprenyl diphosphate + 4 Diphosphate | cytosol | 2.5.1.30 | - | -

Genes: Staphylococcus_aureus_ST228_10497__.RAST.CDS.445, Staphylococcus_aureus_ST228_10497__.RAST.CDS.1339, Staphylococcus_aureus_ST228_10497__.RAST.CDS.1341, Staphylococcus_aureus_ST228_10497__.RAST.CDS.228, Staphylococcus_aureus_ST228_10497__.RAST.CDS.224